One subsystem of Model Exported from COBRA Toolbox (emilpaulitz/PCM), a genome-scale metabolic model of an organism or community that the file does not name: 3 reactions and 4 genes.

reaction | equation | compartment | EC | gene rule | PMID
Tetrahydrodipicolinate synthase | Pyruvate + Aspartate 4-semialdehyde → H2O, water + H+, proton + (2S,4S)-4-Hydroxy-2,3,4,5-tetrahydrodipicolinate | chloroplast | 4.3.3.7 | LOC103699765 or LOC103716894 or lcl_NC_052396.1_prot_XP_026664189.1_838 | -
DAP aminotransferase | H2O, water + Glutamate + H+, proton + 2,3,4,5-Tetrahydrodipicolinate → alpha-Ketoglutarate, 2-Oxoglutarate + Diaminopimelate | chloroplast | 2.6.1.83 | LOC103714929 | -
DAP decarboxylase | H+, proton + meso-Diaminopimelate → CO2, carbon dioxide + Lysine | chloroplast | 4.1.1.20 | - | -

Subsystem: lysine synthesis